# Streptomycin biosynthesis - Bradyrhizobium sp. Ash2021
KEGG pathway braa00521
Organism: Bradyrhizobium sp. Ash2021 (Prokaryotes > Bacteria > Alphaproteobacteria > Bradyrhizobium)
Projected from a reference pathway through KEGG orthologs, so not all of it need apply to this organism.
Only part of this genome's gene assignments is listed here.
Class: Metabolism > Biosynthesis of other secondary metabolites

[Reactions]
* D-Glucose 1-phosphate <=> D-Glucose 6-phosphate (R08639, EC 5.4.2.2). Catalysed by phosphoglucomutase: pgm (NL528_38610); phosphomannomutase / phosphoglucomutase: NL528_41990.
* 1D-myo-Inositol 3-phosphate => myo-Inositol. 1D-myo-Inositol 3-phosphate + H2O <=> myo-Inositol + Orthophosphate (R01187, EC 3.1.3.25). Catalysed by myo-inositol-1(or 4)-monophosphatase: NL528_09970, NL528_40390.
